filtered-Reactions.tbl (DriesClose/Validation-PaRMMoSaHN): L-ornithine biosynthesis I
Organism: an organism or community that the file does not name
4 reactions and 4 genes.

- 2-Oxoglutarate + N-Acetylornithine <=> L-Glutamate + 2-Acetamido-5-oxopentanoate in the cytosol. N2-Acetyl-L-ornithine:2-oxoglutarate aminotransferase (EC 2.6.1.11, 2.6.1.69), encoded by KDHFCO_09125. KEGG R02283; MetaNetX MNXR95388.
- L-Glutamate + Acetyl-CoA => H+ + CoA + N-Acetyl-L-glutamate in the cytosol. Acetyl-CoA:L-glutamate N-acetyltransferase (EC 2.3.1.1), encoded by KDHFCO_09130. KEGG R00259; MetaNetX MNXR95259.
- ATP + N-Acetyl-L-glutamate <=> ADP + n-acetylglutamyl-phosphate in the cytosol. ATP:N-acetyl-L-glutamate 5-phosphotransferase (EC 2.7.2.8), encoded by KDHFCO_09120. KEGG R02649; MetaNetX MNXR95256.
- Phosphate + NADP + 2-Acetamido-5-oxopentanoate <=> H+ + NADPH + n-acetylglutamyl-phosphate in the cytosol. N-acetyl-L-glutamate-5-semialdehyde:NADP+ 5-oxidoreductase (phosphrylating) (EC 1.2.1.38), encoded by KDHFCO_09135. KEGG R03443; MetaNetX MNXR95530.